# Pentose phosphate pathway - Chlamydia trachomatis RC-F(s)/342
KEGG pathway ctfs00030
Organism: Chlamydia trachomatis RC-F(s)/342 (Prokaryotes > Bacteria > Chlamydiota > Chlamydia)
Derived from the reference map by orthology, which does not show that the pathway is active here.
Class: Metabolism > Carbohydrate metabolism

## Pentose phosphate pathway (Pentose phosphate cycle) (module M00004, complete in this genome)
(1) beta-D-Glucose 6-phosphate => D-Glucono-1,5-lactone 6-phosphate. beta-D-Glucose 6-phosphate + NADP+ <=> D-Glucono-1,5-lactone 6-phosphate + NADPH + H+ (R02736, EC 1.1.1.363, 1.1.1.49). Catalysed by glucose-6-phosphate 1-dehydrogenase: CTRC342_00990. Alternatively: beta-D-Glucose 6-phosphate + NAD+ <=> D-Glucono-1,5-lactone 6-phosphate + NADH + H+ (R10907, EC 1.1.1.363). Catalysed by glucose-6-phosphate 1-dehydrogenase: CTRC342_00990.
(2) D-Glucono-1,5-lactone 6-phosphate => 6-Phospho-D-gluconate. D-Glucono-1,5-lactone 6-phosphate + H2O <=> 6-Phospho-D-gluconate (R02035, EC 3.1.1.31). Catalysed by 6-phosphogluconolactonase: CTRC342_00995.
(3) 6-Phospho-D-gluconate => D-Ribulose 5-phosphate. 6-Phospho-D-gluconate + NADP+ <=> D-Ribulose 5-phosphate + CO2 + NADPH + H+ (R01528, EC 1.1.1.44). Catalysed by 6-phosphogluconate dehydrogenase: CTRC342_00330. Alternatively: 6-Phospho-D-gluconate + NAD+ <=> D-Ribulose 5-phosphate + CO2 + NADH + H+ (R10221, EC 1.1.1.343). Catalysed by 6-phosphogluconate dehydrogenase: CTRC342_00330.
(4) D-Ribulose 5-phosphate <=> D-Xylulose 5-phosphate (R01529, EC 5.1.3.1). Catalysed by ribulose-phosphate 3-epimerase: CTRC342_00645.
(5) From the product of step 3: D-Ribulose 5-phosphate <=> D-Ribose 5-phosphate. D-Ribose 5-phosphate <=> D-Ribulose 5-phosphate (R01056, EC 5.3.1.6). Catalysed by ribose 5-phosphate isomerase A: CTRC342_01130.
(6) D-Ribose 5-phosphate + D-Xylulose 5-phosphate <=> Sedoheptulose 7-phosphate + D-Glyceraldehyde 3-phosphate. Sedoheptulose 7-phosphate + D-Glyceraldehyde 3-phosphate <=> D-Ribose 5-phosphate + D-Xylulose 5-phosphate (R01641, EC 2.2.1.1). Catalysed by transketolase: CTRC342_04200.
(7) Sedoheptulose 7-phosphate + D-Glyceraldehyde 3-phosphate <=> D-Erythrose 4-phosphate + D-Fructose 6-phosphate (R08575, EC 2.2.1.2). Catalysed by transaldolase: CTRC342_01645.
(8) D-Erythrose 4-phosphate + D-Xylulose 5-phosphate <=> D-Fructose 6-phosphate + D-Glyceraldehyde 3-phosphate. D-Fructose 6-phosphate + D-Glyceraldehyde 3-phosphate <=> D-Erythrose 4-phosphate + D-Xylulose 5-phosphate (R01067, EC 2.2.1.1). Catalysed by transketolase: CTRC342_04200.
(9) D-Fructose 6-phosphate <=> alpha-D-Glucose 6-phosphate. alpha-D-Glucose 6-phosphate <=> D-Fructose 6-phosphate (R13199, EC 5.3.1.9). Catalysed by glucose-6-phosphate isomerase: pgi (CTRC342_02005).
(10) alpha-D-Glucose 6-phosphate <=> beta-D-Glucose 6-phosphate (R02739, EC 5.3.1.9). Catalysed by glucose-6-phosphate isomerase: pgi.

## Further reactions
  D-Fructose 6-phosphate => D-Fructose 1,6-bisphosphate. ATP + D-Fructose 6-phosphate <=> ADP + D-Fructose 1,6-bisphosphate (R00756, EC 2.7.1.11). Catalysed by 6-phosphofructokinase 1: CTRC342_01090.
  D-Fructose 1,6-bisphosphate <=> D-Glyceraldehyde 3-phosphate. D-Fructose 1,6-bisphosphate <=> Glycerone phosphate + D-Glyceraldehyde 3-phosphate (R01068, EC 4.1.2.13). Catalysed by fructose-bisphosphate aldolase, class I: CTRC342_01140.
  D-Fructose 6-phosphate <=> D-Fructose 1,6-bisphosphate. Diphosphate + D-Fructose 6-phosphate <=> Orthophosphate + D-Fructose 1,6-bisphosphate (R00764, EC 2.7.1.90). Catalysed by diphosphate-dependent phosphofructokinase: CTRC342_01100.
  alpha-D-Glucose 6-phosphate <=> beta-D-Fructose 6-phosphate (R02740, EC 5.3.1.9). Catalysed by glucose-6-phosphate isomerase: pgi.

## Modules complete in this genome
  Pentose phosphate pathway (Pentose phosphate cycle) (M00004)
  Pentose phosphate pathway, oxidative phase, glucose-6P => ribulose-5P (M00006)
  Pentose phosphate pathway, non-oxidative phase, fructose-6P => ribose-5P (M00007)
